One subsystem of Generated by homology with MetaCyc database (JunGeng/Microbiota-D3), a genome-scale metabolic model of Lactobacillus ultunensis DSM 16047: 6 reactions and 9 genes.

- (S)-dihydroorotate + H2O ⇌ N-carbamoyl-L-aspartate + H+ in the system. dihydroorotase;dihydrooratase (EC 3.5.2.3), encoded by WP_007126400.1.
- carbamoyl phosphate + L-aspartate ⇌ N-carbamoyl-L-aspartate + H+ + phosphate in the system. aspartate carbamoyltransferase;aspartate transcarbamylase (EC 2.1.3.2), encoded by WP_007126401.1.
- 2 ATP + L-glutamine + hydrogencarbonate + H2O → 2 ADP + carbamoyl phosphate + L-glutamate + 2 H+ + phosphate in the system. carbamoyl phosphate synthase;carbamoyl-phosphate synthetase;carbamoyl phosphate synthetase;glutamine-dependent carbamoyl-phosphate synthase;carbamoyl-phosphate synthase (glutamine-hydrolysing) (EC 6.3.5.5), encoded by WP_007126218.1 or WP_007126219.1 or WP_007126398.1 or WP_040529874.1.
- orotidine 5'-phosphate + H+ → CO2 + UMP in the system. orotidine-5'-phosphate decarboxylase;orotidine 5'-phosphate decarboxylase (EC 4.1.1.23), encoded by WP_007126404.1.
- (S)-dihydroorotate + NAD+ → NADH + orotate + H+ in the system. dihydroorotate dehydrogenase (EC 1.3.1.14), encoded by WP_007126403.1.
- orotidine 5'-phosphate + diphosphate ⇌ orotate + 5-phospho-alpha-D-ribose 1-diphosphate in the system. orotate phosphoribosyltransferase (EC 2.4.2.10), encoded by WP_007126405.1.

Subsystem: UMP biosynthesis III